One subsystem of AGORA2 Anaerococcus prevotii DSM 20548, a genome-scale metabolic model of Anaerococcus prevotii DSM 20548, version 2.01: 3 reactions and 4 genes.

1. Glyoxylate Oxidase
   glyoxylate + H2O + NAD+ => 2 H+ + NADH + oxalate(2-)  (cytosol)
   Genes: g.2043.peg.1706 or g.2043.peg.851

2. Glycerate Kinase, EC 2.7.1.165, 2.7.1.31
   ATP + D-glycerate => D-Glycerate 2-phosphate + ADP + H+  (cytosol)
   Genes: g.2043.peg.1331

3. Phosphoglycolate Phosphatase, EC 3.1.3.18
   2-phosphonatoglycolate(3-) + H2O => glycolate + phosphate  (cytosol)
   Genes: g.2043.peg.1815

Genes: g.2043.peg.1706, g.2043.peg.851, g.2043.peg.1331, g.2043.peg.1815

Subsystem: Glyoxylate and dicarboxylate metabolism